One subsystem of SRR9219822.asm1 (Gibbons-Lab/2021_microbiome_course_data), a genome-scale metabolic model of an organism or community that the file does not name: 18 reactions and 18 genes.
The model file names no subsystems; reactions are grouped by the subsystem or pathway that their identifiers have in BiGG, VMH, KEGG or MetaCyc, so a group may be only a fragment of its pathway.

1. Tetrahydrodipicolinate acetyltransferase, EC 2.3.1.-, 2.3.1.89
   Acetyl-CoA + H2O + 2,3,4,5-Tetrahydrodipicolinate <-> N Acetyl L 2 amino 6 oxopimelate + Coenzyme A  (cytosol)
   Genes: k141_253_3
   Rhea 13085, 13086; KEGG R04364; MetaNetX MNXR95864

2. Acetyl L L diaminopimelate aminotransferase
   N Acetyl L 2 amino 6 oxopimelate + L-Glutamate -> N6 Acetyl LL 2 6 diaminopimelate + 2-Oxoglutarate  (cytosol)
   Genes: k141_218_27
   MetaNetX MNXR95903

3. N6 acetyl LL 2 6 diaminoheptanedioate amidohydrolase
   N6 Acetyl LL 2 6 diaminopimelate + H2O <-> LL-2,6-Diaminoheptanedioate + Acetate  (cytosol)
   Genes: k141_207_71
   MetaNetX MNXR95477

4. Histidinol phosphate transaminase, EC 2.6.1.9
   L-Glutamate + 3-(Imidazol-4-yl)-2-oxopropyl phosphate <-> 2-Oxoglutarate + L-Histidinol phosphate  (cytosol)
   Genes: k141_212_70
   Rhea 23744, 23745; KEGG R03243; MetaNetX MNXR95852

5. Ornithine transaminase, EC 2.6.1.13
   2-Oxoglutarate + L Ornithine -> L-Glutamate 5-semialdehyde + L-Glutamate  (cytosol)
   Genes: k141_77_6
   Rhea 25160, 25161; KEGG R00667; MetaNetX MNXR102220

6. Gamma glutamyltransferase, EC 3.4.19.13
   Reduced glutathione + H2O <-> Cys Gly + L-Glutamate  (extracellular space)
   Genes: k141_202_105
   Rhea 28807, 28808; KEGG R00494; MetaNetX MNXR100136

7. 3 hydroxyisobutyrate dehydrogenase
   3-Hydroxy-2-methylpropanoate + Nicotinamide adenine dinucleotide -> 2-Methyl-3-oxopropanoate + H+ + Nicotinamide adenine dinucleotide - reduced  (cytosol)
   Genes: k141_277_25 or k141_280_5
   MetaNetX MNXR100632

8. Imidazole glycerol 3 phosphate synthase, EC 2.4.2.-, 4.1.3.-
   L-Glutamine + 5-[(5-phospho-1-deoxyribulos-1-ylamino)methylideneamino]-1-(5-phosphoribosyl)imidazole-4-carboxamide -> 5-Amino-1-(5-Phospho-D-ribosyl)imidazole-4-carboxamide + D-erythro-1-(Imidazol-4-yl)glycerol 3-phosphate + L-Glutamate + H+  (cytosol)
   Genes: k141_212_66 or (k141_212_66 and k141_212_68)
   Rhea 24793, 24794; KEGG R04558; MetaNetX MNXR100811

9. Imidazoleglycerol phosphate dehydratase, EC 4.2.1.19
   D-erythro-1-(Imidazol-4-yl)glycerol 3-phosphate -> H2O + 3-(Imidazol-4-yl)-2-oxopropyl phosphate  (cytosol)
   Genes: k141_212_69
   Rhea 11040, 11041; KEGG R03457; MetaNetX MNXR100813

10. Ornithine carbamoyltransferase, EC 2.1.3.3
   Carbamoyl phosphate + L Ornithine <-> L-Citrulline + H+ + Phosphate  (cytosol)
   Genes: k141_252_6 or k141_66_15
   Rhea 19513, 19514; KEGG R01398; MetaNetX MNXR102137

11. Phosphoribosyl AMP cyclohydrolase, EC 3.5.4.19
   H2O + 1-(5-Phosphoribosyl)-AMP -> 1-(5-Phosphoribosyl)-5-[(5-phosphoribosylamino)methylideneamino]imidazole-4-carboxamide  (cytosol)
   Genes: k141_212_65
   Rhea 20049, 20050; KEGG R04037; MetaNetX MNXR103154

12. O succinylhomoserine lyase  methanethiol, EC 4.2.99.9
   Methanethiol + O-Succinyl-L-homoserine -> H+ + L-Methionine + Succinate  (cytosol)
   Genes: k141_0_43
   MetaNetX MNXR104383

13. L methionine R oxide  H2O2
   Hydrogen peroxide + L-Methionine -> H2O + L methionine R oxide  (cytosol)
   Genes: k141_163_86
   MetaNetX MNXR101486

14. L methionine R oxide reductase  trdrd
   L methionine R oxide + Reduced thioredoxin -> H2O + L-Methionine + Oxidized thioredoxin  (cytosol)
   Genes: k141_163_86
   MetaNetX MNXR101485

15. L methionine S oxide reductase  H2O2
   Hydrogen peroxide + L-Methionine -> H2O + L Methionine S oxide  (cytosol)
   Genes: k141_252_31
   MetaNetX MNXR101479

16. L methionine S oxide reductase  trdrd, EC 1.8.4.13, 1.8.4.14
   L Methionine S oxide + Reduced thioredoxin -> H2O + L-Methionine + Oxidized thioredoxin  (cytosol)
   Genes: k141_252_31
   KEGG R02025; MetaNetX MNXR101484

17. Tryptophanase  L cysteine, EC 4.4.1.1, 4.4.1.28, 4.4.1.8
   L-Cysteine + H2O -> Hydrogen sulfide + Ammonium + Pyruvate  (cytosol)
   Genes: k141_0_43
   Rhea 24931, 24932; KEGG R00782; MetaNetX MNXR96994

18. 2 keto 4 methylthiobutyrate transamination
   2-keto-4-methylthiobutyrate + L-Aspartate -> L-Methionine + Oxaloacetate  (cytosol)
   Genes: k141_157_4
   MetaNetX MNXR105129

Subsystem: Amino acids and related molecules